Glycosphingolipid biosynthesis - ganglio series in Mus musculus
Subsystem of Path2Models BMID000000141688, a genome-scale metabolic model of Mus musculus. It holds 24 reactions and 15 genes.
The model assigns no subsystems; reactions are grouped by the KEGG pathway of their KEGG reaction, so a group may be only a fragment of its pathway. Arrows are two-way because the pipeline did not curate directions.

1. R05116, EC 2.4.99.4
   alpha-Neu5Ac-(2->3)-beta-Gal-(1->3)-beta-GalNAc-(1->4)-[alpha-Neu5Ac-(2->8)-alpha-Neu5Ac-(2->3)]-beta-Gal-(1->4)-beta-Glc-(1<->1')-Cer + CMP ⇌ CMP-N-acetyl-beta-neuraminate + beta-Gal-(1->3)-beta-GalNAc-(1->4)-[alpha-Neu5Ac-(2->8)-alpha-Neu5Ac-(2->3)]-beta-Gal-(1->4)-beta-Glc-(1<->1')-Cer  (intracellular)
   Genes: St3gal1 or St3gal2

2. R05110, EC 2.4.1.62
   H(+) + UDP + beta-Gal-(1->3)-beta-GalNAc-(1->4)-[alpha-Neu5Ac-(2->8)-alpha-Neu5Ac-(2->3)]-beta-Gal-(1->4)-beta-Glc-(1<->1')-Cer ⇌ beta-GalNAc-(1->4)-[alpha-Neu5Ac-(2->8)-alpha-Neu5Ac-(2->3)]-beta-Gal-(1->4)-beta-Glc-(1<->1')-Cer + UDP-alpha-D-galactose  (intracellular)
   Genes: B3galt4

3. (N-Acetylneuraminyl)-galactosylglucosylceramide N-acetylgalactosaminyltransferase, EC 2.4.1.92
   H(+) + UDP + beta-GalNAc-(1->4)-[alpha-Neu5Ac-(2->8)-alpha-Neu5Ac-(2->3)]-beta-Gal-(1->4)-beta-Glc-(1<->1')-Cer ⇌ alpha-N-acetylneuraminosyl-(2->8)-alpha-N-acetylneuraminosyl-(2->3)-beta-D-galactosyl-(1->4)-beta-D-glucosyl-(1<->1')-ceramide + UDP-N-acetyl-alpha-D-galactosamine  (intracellular)
   Genes: B4galnt1

4. MNXR36245_i
   CMP-N-acetyl-beta-neuraminate + alpha-N-acetylneuraminosyl-(2->8)-alpha-N-acetylneuraminosyl-(2->3)-beta-D-galactosyl-(1->4)-beta-D-glucosyl-(1<->1')-ceramide ⇌ CMP + alpha-Neu5Ac-(2->8)-alpha-Neu5Ac-(2->8)-alpha-Neu5Ac-(2->3)-beta-Gal-(1->4)-beta-Glc-(1->1')-Cer  (intracellular)
   Genes: St8sia1 or St8sia5

5. MNXR59979_i, EC 2.4.1.92
   UDP + MNXM9290 ⇌ alpha-Neu5Ac-(2->8)-alpha-Neu5Ac-(2->8)-alpha-Neu5Ac-(2->3)-beta-Gal-(1->4)-beta-Glc-(1->1')-Cer + UDP-N-acetyl-alpha-D-galactosamine  (intracellular)
   Genes: B4galnt1

6. UDP-N-Acetyl-D-galactosamine:(N-acetylneuraminyl)-D-galactosyl--D-glucosylceramide N-acetyl-D-galactrosaminyltransferase, EC 2.4.1.92
   lactosyl-N-acylsphingosine + UDP-N-acetyl-alpha-D-galactosamine ⇌ H(+) + UDP + N-acetyl-beta-D-galactosyl-(1->4)-beta-D-galactosyl-(1->4)-beta-D-glucosylceramide  (intracellular)
   Genes: B4galnt1

7. R05111, EC 2.4.1.62
   H(+) + UDP + beta-D-Gal-(1->3)-beta-D-GalNAc-(1->4)-beta-D-Gal-(1->4)-beta-D-Glc-(1<->1')-Cer ⇌ N-acetyl-beta-D-galactosyl-(1->4)-beta-D-galactosyl-(1->4)-beta-D-glucosylceramide + UDP-alpha-D-galactose  (intracellular)
   Genes: B3galt4

8. MNXR59980_i, EC 2.4.1.62
   UDP + MNXM9302 ⇌ UDP-alpha-D-galactose + MNXM9290  (intracellular)
   Genes: B3galt4

9. UDPgalactose:N-acetyl-D-galactosaminyl-(N-acetylneuraminyl)-D-galactosyl-D-glucosyl-N-acylsphingosine beta-1,3-D-galactosyltransferase, EC 2.4.1.62
   H(+) + beta-D-galactosyl-(1->3)-beta-D-N-acetyl-galactosaminyl-(1->4)-[alpha-N-acetylneuraminyl-(2->3)]-beta-D-galactosyl-(1->4)-beta-D-glucosyl-(1<->1')-ceramide + UDP ⇌ UDP-alpha-D-galactose + beta-D-GalNAc-(1->4)-[alpha-Neu5Ac-(2->3)]-beta-D-Gal-(1->4)-beta-D-Glc-(1<->1')-Cer  (intracellular)
   Genes: B3galt4 or Glb1 or MetaCyc_MGI_1859517_MONOMER

10. D-Galactosyl-N-acetyl-D-galactosaminyl-(N-acetylneuraminyl)-D- galactosyl-D-glucosylceramide galactohydrolase, EC 3.2.1.23
   beta-D-galactosyl-(1->3)-beta-D-N-acetyl-galactosaminyl-(1->4)-[alpha-N-acetylneuraminyl-(2->3)]-beta-D-galactosyl-(1->4)-beta-D-glucosyl-(1<->1')-ceramide + H2O ⇌ D-galactopyranose + beta-D-GalNAc-(1->4)-[alpha-Neu5Ac-(2->3)]-beta-D-Gal-(1->4)-beta-D-Glc-(1<->1')-Cer  (intracellular)
   Genes: Glb1 or B3galt4

11. N-Acetyl-D-galactosaminyl-(N-acetylneuraminyl)-D-galactosyl-D- glucosylceramide N-acetylhexosaminohydrolase, EC 3.2.1.52
   H2O + beta-D-GalNAc-(1->4)-[alpha-Neu5Ac-(2->3)]-beta-D-Gal-(1->4)-beta-D-Glc-(1<->1')-Cer ⇌ N-acetyl-D-galactosamine + alpha-N-acetylneuraminyl-(2->3)-alpha-D-galactosyl-(1->4)-beta-D-glucosyl-(1<->1)-ceramide  (intracellular)
   Genes: Hexa or Hexb or B4galnt1

12. CMP-N-acetylneuraminate:alpha-N-acetylneuraminyl-2,3-beta-D-galactoside alpha-2,8-N-acetylneuraminyltransferase, EC 2.4.99.8
   CMP-N-acetyl-beta-neuraminate + alpha-N-acetylneuraminyl-(2->3)-alpha-D-galactosyl-(1->4)-beta-D-glucosyl-(1<->1)-ceramide ⇌ CMP + alpha-N-acetylneuraminosyl-(2->8)-alpha-N-acetylneuraminosyl-(2->3)-beta-D-galactosyl-(1->4)-beta-D-glucosyl-(1<->1')-ceramide  (intracellular)
   Genes: St8sia1

13. CMP-N-acetylneuraminate:lactosylceramide alpha-2,3-N-acetylneuraminyltransferase, EC 2.4.99.9
   CMP-N-acetyl-beta-neuraminate + lactosyl-N-acylsphingosine ⇌ CMP + alpha-N-acetylneuraminyl-(2->3)-alpha-D-galactosyl-(1->4)-beta-D-glucosyl-(1<->1)-ceramide  (intracellular)
   Genes: St3gal5

14. (N-Acetylneuraminyl)-galactosylglucosylceramide N-acetylgalactosaminyltransferase, EC 2.4.1.165, 2.4.1.92
   H(+) + UDP + beta-D-GalNAc-(1->4)-[alpha-Neu5Ac-(2->3)]-beta-D-Gal-(1->4)-beta-D-Glc-(1<->1')-Cer ⇌ UDP-N-acetyl-alpha-D-galactosamine + alpha-N-acetylneuraminyl-(2->3)-alpha-D-galactosyl-(1->4)-beta-D-glucosyl-(1<->1)-ceramide  (intracellular)
   Genes: B4galnt1 or Hexa or Hexb

15. R05114, EC 2.4.99.-
   CMP-N-acetyl-beta-neuraminate + alpha-Neu5Ac-(2->3)-beta-Gal-(1->3)-beta-GalNAc-(1->4)-[alpha-Neu5Ac-(2->8)-alpha-Neu5Ac-(2->3)]-beta-Gal-(1->4)-beta-Glc-(1<->1')-Cer ⇌ CMP + alpha-Neu5Ac-(2->8)-alpha-Neu5Ac-(2->3)-beta-Gal-(1->3)-beta-GalNAc-(1->4)-[alpha-Neu5Ac-(2->8)-alpha-Neu5Ac-(2->3)]-beta-Gal-(1->4)-beta-Glc-(1<->1')-Cer  (intracellular)
   Genes: St8sia5

16. MNXR16388_i
   CMP-N-acetyl-beta-neuraminate + alpha-Neu5Ac-(2->3)-beta-Gal-(1->3)-beta-GalNAc-(1->4)-[alpha-Neu5Ac-(2->8)-alpha-Neu5Ac-(2->3)]-beta-Gal-(1->4)-beta-Glc-(1<->1')-Cer ⇌ MNXM13317 + CMP  (intracellular)
   Genes: St6galnac6 or St6galnac3 or St6galnac4 or St6galnac5

17. MNXR48769_i
   CMP-N-acetyl-beta-neuraminate + alpha-N-acetylneuraminosyl-(2->3)-beta-D-galactosyl-(1->3)-N-acetyl-beta-D-galactosaminyl-(1->4)-[alpha-N-acetylneuraminosyl-(2->3)]-beta-D-galactosyl-(1->4)-beta-D-glucosylceramide ⇌ MNXM13400 + CMP  (intracellular)
   Genes: St6galnac6 or St6galnac3 or St6galnac4 or St6galnac5

18. MNXR16394_i
   CMP-N-acetyl-beta-neuraminate + MNXM7894 ⇌ MNXM13355 + CMP  (intracellular)
   Genes: St8sia5

19. MNXR16395_i
   CMP-N-acetyl-beta-neuraminate + MNXM7894 ⇌ MNXM13385 + CMP  (intracellular)
   Genes: St6galnac3 or St6galnac4 or St6galnac6 or St6galnac5

20. CMP-N-acetylneuraminate:alpha-N-acetylneuraminyl-2,3-beta-D-galactoside alpha-2,8-N-acetylneuraminyltransferase, EC 2.4.99.-
   CMP-N-acetyl-beta-neuraminate + alpha-N-acetylneuraminosyl-(2->3)-beta-D-galactosyl-(1->3)-N-acetyl-beta-D-galactosaminyl-(1->4)-[alpha-N-acetylneuraminosyl-(2->3)]-beta-D-galactosyl-(1->4)-beta-D-glucosylceramide ⇌ CMP + alpha-Neu5Ac-(2->8)-alpha-Neu5Ac-(2->3)-beta-Gal-(1->3)-beta-GalNAc-(1->4)-[alpha-Neu5Ac-(2->3)]-beta-Gal-(1->4)-beta-Glc-(1<->1')-Cer  (intracellular)
   Genes: St8sia5

21. CMP-N-acetylneuraminate:D-galactosyl-N-acetyl-D-galactosaminyl-(N-acetylneuraminyl)-D-galactosyl-D-glucosylceramide N-acetylneuraminyltransferase, EC 2.4.99.2, 2.4.99.4
   beta-D-galactosyl-(1->3)-beta-D-N-acetyl-galactosaminyl-(1->4)-[alpha-N-acetylneuraminyl-(2->3)]-beta-D-galactosyl-(1->4)-beta-D-glucosyl-(1<->1')-ceramide + CMP-N-acetyl-beta-neuraminate ⇌ CMP + alpha-N-acetylneuraminosyl-(2->3)-beta-D-galactosyl-(1->3)-N-acetyl-beta-D-galactosaminyl-(1->4)-[alpha-N-acetylneuraminosyl-(2->3)]-beta-D-galactosyl-(1->4)-beta-D-glucosylceramide  (intracellular)
   Genes: St3gal1 or St3gal2

22. MNXR16393_i, EC 2.4.99.4
   CMP-N-acetyl-beta-neuraminate + beta-D-Gal-(1->3)-beta-D-GalNAc-(1->4)-beta-D-Gal-(1->4)-beta-D-Glc-(1<->1')-Cer ⇌ CMP + MNXM7894  (intracellular)
   Genes: St3gal1 or St3gal2

23. MNXR16392_i
   CMP-N-acetyl-beta-neuraminate + MNXM9260 ⇌ MNXM13320 + CMP  (intracellular)
   Genes: St8sia5

24. MNXR16391_i
   CMP-N-acetyl-beta-neuraminate + MNXM9302 ⇌ CMP + MNXM9260  (intracellular)
   Genes: St3gal1 or St3gal2

Genes: St3gal1, St3gal2, Glb1, B3galt4, Hexa, Hexb, B4galnt1, St8sia1, St8sia5, St6galnac6, St6galnac3, St6galnac4, St6galnac5, St3gal5, MetaCyc_MGI_1859517_MONOMER